One subsystem of EMBL GEMs Clostridium paraputrificum AGR2156, a genome-scale metabolic model of Clostridium paraputrificum AGR2156: 7 reactions and 4 genes.
The model file names no subsystems; reactions are grouped by the subsystem or pathway that their identifiers have in BiGG, VMH, KEGG or MetaCyc, so a group may be only a fragment of its pathway.

reaction | equation | compartment | EC | gene rule | PMID
Aconitase | Citrate ⇌ Isocitrate | cytosol | 4.2.1.3 | G594_RS0110515 [WP_027098542_1] | -
Aconitase (half-reaction B, Isocitrate hydro-lyase) | Cis-Aconitate + H2O ⇌ Isocitrate | cytosol | 4.2.1.3 | G594_RS0110515 [WP_027098542_1] | -
Isocitrate dehydrogenase (NADP) | Isocitrate + NADP+ ⇌ 2-Oxoglutarate + CO2 + NADPH | cytosol | 1.1.1.42 | G594_RS0108795 [WP_027098254_1] | -
Ferredoxin oxidoreductase | 2-Oxoglutarate + CoA + Ferredoxin (oxidized form 4:2) → CO2 + H+ + Succinyl-CoA + Ferredoxin (reduced form 4:2) | cytosol | - | - | -
Aconitase (half-reaction A, Citrate hydro-lyase) | Citrate ⇌ Cis-Aconitate + H2O | cytosol | 4.2.1.3 | G594_RS0110515 [WP_027098542_1] | -
Fumarase | Fumarate + H2O ⇌ L-Malate | cytosol | 4.2.1.2 | G594_RS0112340 [WP_027098865_1] and G594_RS0112345 [WP_027098866_1] | -
Succinate dehydrogenase | FADH2 + Fumarate → FAD + Succinate | cytosol | 1.3.5.1 | - | -

Genes: G594_RS0110515, G594_RS0112340, G594_RS0112345, G594_RS0108795

Subsystem: Citric Acid Cycle